ascorbate glutathione cycle in Diaphorobacter nitroreducens
Subsystem of Diaphorobacter-nitroreducens (paromita98/RECONSTRUCTION-OF-GENOME-SCALE-METABOLIC-MODEL), a genome-scale metabolic model of Diaphorobacter nitroreducens. It holds 3 reactions.

- 2 H+ + 2 Ascorbate radical -> L-Ascorbate + Dehydroascorbate in the cytosol. rxn02280 (EC 1.11.1.11), no gene assigned.
- H2O2 + L-Ascorbate -> 2 H2O + Dehydroascorbate in the cytosol. L-Ascorbate:hydrogen-peroxide oxidoreductase (EC 1.11.1.11), no gene assigned.
- L-Ascorbate + Oxidized glutathione -> 2 GSH + Dehydroascorbate in the cytosol. Glutathione:dehydroascorbate oxidoreductase (EC 1.8.5.1), no gene assigned.